Pathway: Alanine, aspartate and glutamate metabolism - Listeria monocytogenes FSL R2-561
KEGG pathway lmg00250
Organism: Listeria monocytogenes FSL R2-561 (Prokaryotes > Bacteria > Bacilli > Listeria)
Derived from the reference map by orthology, which does not show that the pathway is active here.
Class: Metabolism > Amino acid metabolism

## GABA (gamma-Aminobutyrate) shunt (module M00027, partly present)
Step 1: L-Glutamate => 4-Aminobutanoate. L-Glutamate <=> 4-Aminobutanoate + CO2 (R00261, EC 4.1.1.15). Catalysed by glutamate decarboxylase: LMKG_01462, LMKG_02802, LMKG_02705.
Step 2: 4-Aminobutanoate <=> Succinate semialdehyde. Reaction R01648 or R10178. No gene is listed for this step.
Step 3: Succinate semialdehyde => Succinate. Succinate semialdehyde + NAD+ + H2O <=> Succinate + NADH + H+ (R00713, EC 1.2.1.16). Catalysed by succinate-semialdehyde dehydrogenase / glutarate-semialdehyde dehydrogenase: LMKG_02378. Alternatively: Succinate semialdehyde + NADP+ + H2O <=> Succinate + NADPH + H+ (R00714, EC 1.2.1.16, 1.2.1.79). Catalysed by succinate-semialdehyde dehydrogenase / glutarate-semialdehyde dehydrogenase: LMKG_02378.

## Further reactions
- L-Glutamate <=> Ammonia + 2-Oxoglutarate. L-Glutamate + NADP+ + H2O <=> 2-Oxoglutarate + Ammonia + NADPH + H+ (R00248, EC 1.4.1.13, 1.4.1.4). Catalysed by glutamate dehydrogenase (NADP+): LMKG_01335; glutamate synthase (NADPH) large chain: LMKG_02619; glutamate synthase (NADPH) small chain: LMKG_02620.
- L-Glutamine + 2-Oxoglutarate => L-Glutamate. 2 L-Glutamate + NADP+ <=> L-Glutamine + 2-Oxoglutarate + NADPH + H+ (R00114, EC 1.4.1.13). Catalysed by glutamate synthase (NADPH) large chain: LMKG_02619; glutamate synthase (NADPH) small chain: LMKG_02620.
- L-Glutamate => L-Glutamine. ATP + L-Glutamate + Ammonia <=> ADP + Orthophosphate + L-Glutamine (R00253, EC 6.3.1.2). Catalysed by glutamine synthetase: LMKG_00921.
- L-Glutamine => Ammonia + L-Glutamate. L-Glutamine + H2O <=> L-Glutamate + Ammonia (R00256, EC 3.5.1.2, 6.3.5.5). Catalysed by carbamoyl-phosphate synthase large subunit: LMKG_00503; carbamoyl-phosphate synthase small subunit: LMKG_00502; phosphoribosylformylglycinamidine synthase subunit PurQ / glutaminase: LMKG_02583.
- L-Glutamine => Carbamoyl phosphate. 2 ATP + L-Glutamine + HCO3- + H2O <=> 2 ADP + Orthophosphate + L-Glutamate + Carbamoyl phosphate (R00575, EC 6.3.5.5). Catalysed by carbamoyl-phosphate synthase large subunit: LMKG_00503; carbamoyl-phosphate synthase small subunit: LMKG_00502.
- 2-Oxoglutaramate => 2-Oxoglutarate. 2-Oxoglutaramate + H2O <=> 2-Oxoglutarate + Ammonia (R00269, EC 3.5.1.3). Catalysed by omega-amidase: LMKG_01639.
- L-Glutamine => D-Glucosamine 6-phosphate. L-Glutamine + D-Fructose 6-phosphate <=> L-Glutamate + D-Glucosamine 6-phosphate (R00768, EC 2.6.1.16). Catalysed by glutamine---fructose-6-phosphate transaminase (isomerizing): LMKG_03160.
- L-Glutamine => 5-Phosphoribosylamine. 5-Phosphoribosylamine + Diphosphate + L-Glutamate <=> L-Glutamine + 5-Phospho-alpha-D-ribose 1-diphosphate + H2O (R01072, EC 2.4.2.14). Catalysed by amidophosphoribosyltransferase: LMKG_02585.
- Pyruvate => L-Alanine. L-Alanine + NAD+ + H2O <=> Pyruvate + Ammonia + NADH + H+ (R00396, EC 1.4.1.1). Catalysed by alanine dehydrogenase: LMKG_03184.
- 2-Oxosuccinamate => Oxaloacetate. 2-Oxosuccinamate + H2O <=> Oxaloacetate + Ammonia (R00348, EC 3.5.1.3). Catalysed by omega-amidase: LMKG_01639.
- L-Aspartate <=> Oxaloacetate. L-Aspartate + 2-Oxoglutarate <=> Oxaloacetate + L-Glutamate (R00355, EC 2.6.1.1). Catalysed by aspartate aminotransferase: LMKG_00438.
- L-Aspartate => Oxaloacetate. L-Aspartate + H2O + Oxygen <=> Oxaloacetate + Ammonia + Hydrogen peroxide (R00357, EC 1.4.3.16). Catalysed by L-aspartate oxidase: LMKG_00301.
- L-Asparagine => L-Aspartate. L-Asparagine + H2O <=> L-Aspartate + Ammonia (R00485, EC 3.5.1.1). Catalysed by L-asparaginase: LMKG_00393.
- L-Aspartate <=> L-Asparagine. ATP + L-Aspartate + L-Glutamine + H2O <=> AMP + Diphosphate + L-Asparagine + L-Glutamate (R00578, EC 6.3.5.4). Catalysed by asparagine synthase (glutamine-hydrolysing): LMKG_02974.
- L-Aspartate => N6-(1,2-Dicarboxyethyl)-AMP. GTP + IMP + L-Aspartate <=> GDP + Orthophosphate + N6-(1,2-Dicarboxyethyl)-AMP (R01135, EC 6.3.4.4). Catalysed by adenylosuccinate synthase: LMKG_02273.
- N6-(1,2-Dicarboxyethyl)-AMP => Fumarate. N6-(1,2-Dicarboxyethyl)-AMP <=> Fumarate + AMP (R01083, EC 4.3.2.2). Catalysed by adenylosuccinate lyase: LMKG_02580.
- L-Aspartate => N-Carbamoyl-L-aspartate. Carbamoyl phosphate + L-Aspartate <=> Orthophosphate + N-Carbamoyl-L-aspartate (R01397, EC 2.1.3.2). Catalysed by aspartate carbamoyltransferase catalytic subunit: LMKG_00500.
- L-Aspartate => N-(L-Arginino)succinate. ATP + L-Citrulline + L-Aspartate <=> AMP + Diphosphate + N-(L-Arginino)succinate (R01954, EC 6.3.4.5). Catalysed by argininosuccinate synthase: LMKG_00229.
- N-(L-Arginino)succinate => Fumarate. N-(L-Arginino)succinate <=> Fumarate + L-Arginine (R01086, EC 4.3.2.1). Catalysed by argininosuccinate lyase: LMKG_00228.
